One subsystem of Path2Models BMID000000141491, a genome-scale metabolic model of Herminiimonas arsenicoxydans: 1 reaction and 3 genes.
The model assigns no subsystems; reactions are grouped by the KEGG pathway of their KEGG reaction, so a group may be only a fragment of its pathway. Arrows are two-way because the pipeline did not curate directions.

1. FMNH2:NADP+ oxidoreductase, EC 1.5.1.-, 1.5.1.29, 1.5.1.38, 1.5.1.39
   2 H(+) + flavin mononucleotide + NADPH <-> FMNH2 + NADP(+)  (intracellular)
   Genes: MetaCyc_GJCA_1446_MONOMER or MetaCyc_GJCA_1890_MONOMER or MetaCyc_GJCA_3191_MONOMER

Subsystem: Butirosin and neomycin biosynthesis